Path2Models BMID000000140858: Chloroalkane and chloroalkene degradation
Organism: Schizosaccharomyces pombe (strain 972 / ATCC 24843)
6 reactions and 7 genes.
The model assigns no subsystems; reactions are grouped by the KEGG pathway of their KEGG reaction, so a group may be only a fragment of its pathway. Arrows are two-way because the pipeline did not curate directions.

1. R05351, EC 1.1.1.-
   H(+) + NADH(2-) + acetyl-CoA(4-) <-> CoA + oxirane + NAD(+)  (intracellular)
   Genes: SPOM_SPAC186.02C [SPAC186_02c] or SPOM_SPAC186.07C [SPAC186_07c]
   KEGG R05351

2. trans-3-Chloro-2-propene-1-ol:NAD+ oxidoreductase, EC 1.1.1.1
   H(+) + NADH(2-) + trans-3-Chloroallyl aldehyde <-> 3-chloroprop-2-en-1-ol + NAD(+)  (intracellular)
   Genes: adh4 [SPAC5H10_06c] or fmd1 [SPBC1539_07c] or adh1 [SPCC13B11_01] or fmd3 [SPCC13B11_04c]
   KEGG R05233

3. cis-3-chloro-2-propene-1-ol:NAD+ oxidoreductase, EC 1.1.1.1
   H(+) + NADH(2-) + cis-3-Chloroallyl aldehyde <-> cis-3-chloroprop-2-en-1-ol + NAD(+)  (intracellular)
   Genes: adh4 [SPAC5H10_06c] or fmd1 [SPBC1539_07c] or adh1 [SPCC13B11_01] or fmd3 [SPCC13B11_04c]
   KEGG R05234

4. Chloroacetaldehyde:NAD+ oxidoreductase, EC 1.2.1.-, 1.2.1.3
   2 H(+) + NADH(2-) + chloroacetate <-> chloroacetaldehyde + H2O + NAD(+)  (intracellular)
   Genes: atd1 [SPAC9E9_09c]
   KEGG R05286

5. R05237, EC 1.2.1.3
   H2O + trans-3-Chloroallyl aldehyde <-> 2 H(+) + 3-chloroacrylate  (intracellular)
   Genes: atd1 [SPAC9E9_09c]
   KEGG R05237

6. R05238, EC 1.2.1.3
   H2O + cis-3-Chloroallyl aldehyde <-> 2 H(+) + cis-3-Chloroacrylic acid  (intracellular)
   Genes: atd1 [SPAC9E9_09c]
   KEGG R05238

Genes: SPOM_SPAC186.02C, SPOM_SPAC186.07C, adh4, fmd1, adh1, fmd3, atd1